Sulfur metabolism in Citrobacter freundii CFNIH1
Subsystem of EMBL GEMs Citrobacter freundii CFNIH1, a genome-scale metabolic model of Citrobacter freundii CFNIH1. It holds 4 reactions and 5 genes.
The model file names no subsystems; reactions are grouped by the subsystem or pathway that their identifiers have in BiGG, VMH, KEGG or MetaCyc, so a group may be only a fragment of its pathway.

- Aminoacetaldehyde + H2O + NAD+ → Glycine + 2 H+ + NADH in the cytosol. Aminoacetaldehyde oxidation, encoded by WP_038635264.1 or WP_038642728.1.
- Adenosine 5'-phosphosulfate + Reduced thioredoxin → AMP + 2 H+ + Sulfite + Oxidized thioredoxin in the cytosol. Adenosine 5'-phosphosulfate reductase; (EC 1.8.4.10), encoded by WP_000946102.1.
- 5 H+ + 3 NADPH + Sulfite → 3 H2O + Hydrogen sulfide + 3 NADP+ in the cytosol. Sulfite reductase (NADPH2) (EC 1.8.1.2), encoded by WP_038633177.1 and WP_038633179.1.
- 3 H2O + 3 NADP+ + Methanethiol ⇌ 4 H+ + Methanesulfonate + 3 NADPH in the cytosol. Metanesulfonate reductase  NADPH2 (EC 1.8.2.2), no gene assigned.